Purine synthesis in Escherichia coli EC4203
Subsystem of AGORA2 Escherichia coli EC4203, a genome-scale metabolic model of Escherichia coli EC4203, version 2.01. It holds 13 reactions and 13 genes.

1. adenylsuccinate lyase, EC 4.3.2.2
   N6-(1,2-Dicarboxyethyl)-AMP <-> AMP + Fumarate  (cytosol)
   Genes: (ECEC4203_RS18435 or WP_000423729.1) or (WP_000423729.1 or ECEC4203_RS18435)

2. adenylosuccinate lyase, EC 4.3.2.2
   (S)-2-[5-Amino-1-(5-phospho-D-ribosyl)imidazole-4-carboxamido]succinate <-> 5-Amino-1-(5-Phospho-D-ribosyl)imidazole-4-carboxamide + Fumarate  (cytosol)
   Genes: (WP_000423729.1 or ECEC4203_RS18435) or (WP_000423729.1 or ECEC4203_RS18435)

3. Phosphoribosylaminoimidazolecarboxamide Formyltransferase, EC 2.1.2.3
   10-Formyltetrahydrofolate + 5-Amino-1-(5-Phospho-D-ribosyl)imidazole-4-carboxamide <-> 5-Formamido-1-(5-phospho-D-ribosyl)imidazole-4-carboxamide + 5,6,7,8-Tetrahydrofolate  (cytosol)
   Genes: 1005523.3.4778_12.peg

4. IMP Cyclohydrolase, EC 2.1.2.3, 3.5.4.10
   H2O + IMP <-> 5-Formamido-1-(5-phospho-D-ribosyl)imidazole-4-carboxamide  (cytosol)
   Genes: 1005523.3.4778_12.peg

5. Glutamine Phosphoribosyldiphosphate Amidotransferase, EC 2.4.2.14
   L-glutamine + H2O + 5-Phospho-alpha-D-ribose 1-diphosphate -> L-glutamate + Diphosphate + 5-Phospho-beta-D-ribosylamine  (cytosol)
   Genes: 1005523.3.2931.peg

6. phosphoribosylglycinamide synthetase, EC 6.3.4.13
   ATP + Glycine + 5-Phospho-beta-D-ribosylamine -> ADP + N1-(5-Phospho-D-ribosyl)glycinamide + H+ + phosphate  (cytosol)
   Genes: 1005523.3.4777.peg

7. phosphoribosylglycinamide formyltransferase, irreversible, EC 2.1.2.2
   10-Formyltetrahydrofolate + N1-(5-Phospho-D-ribosyl)glycinamide -> N2-Formyl-N1-(5-phospho-D-ribosyl)glycinamide + H+ + 5,6,7,8-Tetrahydrofolate  (cytosol)
   Genes: 1005523.3.3173_3.peg

8. Phosphoribosylformylglycinamidine Synthase, EC 6.3.5.3
   ATP + N2-Formyl-N1-(5-phospho-D-ribosyl)glycinamide + L-glutamine + H2O -> ADP + 2-(Formamido)-N1-(5-phospho-D-ribosyl)acetamidine + L-glutamate + H+ + phosphate  (cytosol)
   Genes: 1005523.3.3240_5_6.peg or 1005523.3.3240_5_6.peg

9. phosphoribosylaminoimidazole synthase, EC 6.3.3.1
   ATP + 2-(Formamido)-N1-(5-phospho-D-ribosyl)acetamidine -> ADP + 5-amino-1-(5-phospho-D-ribosyl)imidazole + 2 H+ + phosphate  (cytosol)
   Genes: 1005523.3.3172_8.peg

10. Phosphoribosylaminoimidazole carboxylase, EC 4.1.1.21
   5-amino-1-(5-phospho-D-ribosyl)imidazole + ATP + Bicarbonate -> 5-amino-1-(5-phospho-D-ribosyl)imidazole-4-carboxylate + ADP + H+ + phosphate  (cytosol)
   Genes: 1005523.3.561_15.peg

11. phosphoribosylaminoimidazolesuccinocarboxamide synthase, EC 6.3.2.6
   5-amino-1-(5-phospho-D-ribosyl)imidazole-4-carboxylate + L-aspartate + ATP -> (S)-2-[5-Amino-1-(5-phospho-D-ribosyl)imidazole-4-carboxamido]succinate + ADP + H+ + phosphate  (cytosol)
   Genes: 1005523.3.3148_10.peg

12. GAR transformylase-T, EC 2.1.2.-
   ATP + Formate + N1-(5-Phospho-D-ribosyl)glycinamide -> ADP + N2-Formyl-N1-(5-phospho-D-ribosyl)glycinamide + H+ + phosphate  (cytosol)
   Genes: ECEC4203_RS14260 or WP_000173471.1

13. Insosine Kinase, EC 2.7.1.73
   ATP + Inosine -> ADP + H+ + IMP  (cytosol)
   Genes: ECEC4203_RS23075

Genes: ECEC4203_RS18435, WP_000423729.1, 1005523.3.4778_12.peg, 1005523.3.561_15.peg, 1005523.3.3173_3.peg, ECEC4203_RS14260, WP_000173471.1, 1005523.3.2931.peg, ECEC4203_RS23075, 1005523.3.4777.peg, 1005523.3.3172_8.peg, 1005523.3.3148_10.peg, 1005523.3.3240_5_6.peg